One subsystem of Mada106 (Talon-Jost/SynCom), a genome-scale metabolic model of an organism or community that the file does not name: 5 reactions and 2 genes.

reaction | equation | compartment | EC | gene rule | PMID
3-Oxopropanoate:NAD+ oxidoreductase (decarboxylating, CoA-acetylating) | NAD + CoA + 3-Oxopropanoate => CO2 + NADH + Acetyl-CoA | cytosol | 1.2.1.18 | gnl_DSMZ_unitig_0_quiver_consensus_3193474_3192038 | -
3-Oxopropanoate:NADP+ oxidoreductase (decarboxylating, CoA-acetylating) | NADP + CoA + 3-Oxopropanoate => CO2 + NADPH + Acetyl-CoA | cytosol | 1.2.1.18 | gnl_DSMZ_unitig_0_quiver_consensus_3193474_3192038 | -
3-oxopropanoate:NADP+ oxidoreductase (CoA-malonylating) | NADP + CoA + 3-Oxopropanoate <=> H+ + NADPH + Malonyl-CoA | cytosol | 1.2.1.18 | gnl_DSMZ_unitig_0_quiver_consensus_3193474_3192038 | -
L-Alanine:3-oxopropanoate aminotransferase | L-Alanine + 3-Oxopropanoate <=> Pyruvate + beta-Alanine | cytosol | 2.6.1.18 | gnl_DSMZ_unitig_0_quiver_consensus_1020721_1019390 | -
L-Alanine:3-oxopropanoate aminotransferase | L-Alanine + 3-Oxo-2-methylpropanoate <=> Pyruvate + L-3-Amino-isobutyrate | cytosol | 2.6.1.18 | gnl_DSMZ_unitig_0_quiver_consensus_1020721_1019390 | -

Subsystem: beta-alanine degradation II